2-Oxocarboxylic acid metabolism - Phycicoccus sp. HDW14
KEGG pathway phw01210
Organism: Phycicoccus sp. HDW14 (Prokaryotes > Bacteria > Actinomycetota > Phycicoccus)
The steps and any description are KEGG's general ones. This genome's genes are matched to them by orthology.
Class: Pathway map

2-Oxocarboxylic acids, also called 2-oxo acids and alpha-keto acids, are the most elementary set of metabolites that includes pyruvate (2-oxopropanoate), 2-oxobutanoate, oxaloacetate (2-oxosuccinate) and 2-oxoglutarate. This diagram illustrates the architecture of chain extension and modification reaction modules for 2-oxocarboxylic acids. The chain extension module RM001 is a tricarboxylic pathway where acetyl-CoA derived carbon is used to extend the chain length by one. The chain modification modules RM002 (including RM032) and RM033, together with a reductive amination step (RC00006 or RC00036), generate basic and branched-chain amino acids, respectively. The modification module RM030 is used in the biosynthesis of glucosinolates, a class of plant secondary metabolites, for conversion to oxime followed by addition of thio-glucose moiety. Furthermore, the chain extension from 2-oxoadipate to 2-oxosuberate is followed by coenzyme B biosynthesis in methonogenic archaea.

## Valine/isoleucine biosynthesis, pyruvate => valine / 2-oxobutanoate => isoleucine (module M00019, partly present)
(1) Pyruvate => (S)-2-Acetolactate. (S)-2-Acetolactate + CO2 <=> 2 Pyruvate (R00226, EC 2.2.1.6). Catalysed by acetolactate synthase I/III small subunit: ilvN (G7075_03140).
(2) (S)-2-Acetolactate <=> 3-Hydroxy-3-methyl-2-oxobutanoic acid (R05071, EC 1.1.1.86). Catalysed by ketol-acid reductoisomerase: ilvC (G7075_03145).
(3) 3-Hydroxy-3-methyl-2-oxobutanoic acid => (R)-2,3-Dihydroxy-3-methylbutanoate. (R)-2,3-Dihydroxy-3-methylbutanoate + NADP+ <=> 3-Hydroxy-3-methyl-2-oxobutanoic acid + NADPH + H+ (R04440, EC 1.1.1.86). Catalysed by ketol-acid reductoisomerase: ilvC.
  Alternative to steps 2-3: (S)-2-Acetolactate => (R)-2,3-Dihydroxy-3-methylbutanoate. (R)-2,3-Dihydroxy-3-methylbutanoate + NADP+ <=> (S)-2-Acetolactate + NADPH + H+ (R04439, EC 1.1.1.86). Catalysed by ketol-acid reductoisomerase: ilvC.
(4) (R)-2,3-Dihydroxy-3-methylbutanoate => 3-Methyl-2-oxobutanoic acid. (R)-2,3-Dihydroxy-3-methylbutanoate <=> 3-Methyl-2-oxobutanoic acid + H2O (R04441, EC 4.2.1.9). Catalysed by dihydroxy-acid dehydratase: ilvD (G7075_03110).
(5) 3-Methyl-2-oxobutanoic acid <=> L-Valine. L-Valine + 2-Oxoglutarate <=> 3-Methyl-2-oxobutanoic acid + L-Glutamate (R01214, EC 2.6.1.42). Catalysed by branched-chain amino acid aminotransferase: G7075_03175, G7075_05940.
(6) New starting compound: 2-Oxobutanoate => (S)-2-Aceto-2-hydroxybutanoate. Pyruvate + 2-Oxobutanoate <=> (S)-2-Aceto-2-hydroxybutanoate + CO2 (R08648, EC 2.2.1.6). Catalysed by acetolactate synthase I/III small subunit: ilvN.
(7) (S)-2-Aceto-2-hydroxybutanoate <=> (R)-3-Hydroxy-3-methyl-2-oxopentanoate (R05069, EC 1.1.1.86). Catalysed by ketol-acid reductoisomerase: ilvC.
(8) (R)-3-Hydroxy-3-methyl-2-oxopentanoate => (R)-2,3-Dihydroxy-3-methylpentanoate. (R)-2,3-Dihydroxy-3-methylpentanoate + NADP+ <=> (R)-3-Hydroxy-3-methyl-2-oxopentanoate + NADPH + H+ (R05068, EC 1.1.1.86). Catalysed by ketol-acid reductoisomerase: ilvC.
(9) (R)-2,3-Dihydroxy-3-methylpentanoate => (S)-3-Methyl-2-oxopentanoic acid. (R)-2,3-Dihydroxy-3-methylpentanoate <=> (S)-3-Methyl-2-oxopentanoic acid + H2O (R05070, EC 4.2.1.9). Catalysed by dihydroxy-acid dehydratase: ilvD.
(10) (S)-3-Methyl-2-oxopentanoic acid <=> L-Isoleucine. L-Isoleucine + 2-Oxoglutarate <=> (S)-3-Methyl-2-oxopentanoic acid + L-Glutamate (R02199, EC 2.6.1.42). Catalysed by branched-chain amino acid aminotransferase: G7075_03175, G7075_05940.

## Ornithine biosynthesis, glutamate => ornithine (module M00028, partly present)
(1) L-Glutamate => N-Acetyl-L-glutamate. Acetyl-CoA + L-Glutamate <=> CoA + N-Acetyl-L-glutamate (R00259, EC 2.3.1.1). Catalysed by N-acetylglutamate synthase: G7075_01715.
(2) N-Acetyl-L-glutamate => N-Acetyl-L-glutamate 5-phosphate. ATP + N-Acetyl-L-glutamate <=> ADP + N-Acetyl-L-glutamate 5-phosphate (R02649, EC 2.7.2.8). Catalysed by acetylglutamate kinase: argB (G7075_07875).
(3) N-Acetyl-L-glutamate 5-phosphate => N-Acetyl-L-glutamate 5-semialdehyde. N-Acetyl-L-glutamate 5-semialdehyde + Orthophosphate + NADP+ <=> N-Acetyl-L-glutamate 5-phosphate + NADPH + H+ (R03443, EC 1.2.1.38). Catalysed by N-acetyl-gamma-glutamyl-phosphate reductase: G7075_07890.
(4) N-Acetyl-L-glutamate 5-semialdehyde => N-Acetylornithine. N-Acetylornithine + 2-Oxoglutarate <=> N-Acetyl-L-glutamate 5-semialdehyde + L-Glutamate (R02283, EC 2.6.1.11). Catalysed by acetylornithine/N-succinyldiaminopimelate aminotransferase: G7075_07870.
(5) N-Acetylornithine => L-Ornithine. N-Acetylornithine + H2O <=> Acetate + L-Ornithine (R00669, EC 3.5.1.16). Catalysed by acetylornithine deacetylase: G7075_18350.

## Leucine biosynthesis, 2-oxoisovalerate => 2-oxoisocaproate (module M00432, partly present)
(1) 3-Methyl-2-oxobutanoic acid + Acetyl-CoA => alpha-Isopropylmalate. alpha-Isopropylmalate + CoA <=> Acetyl-CoA + 3-Methyl-2-oxobutanoic acid + H2O (R01213, EC 2.3.3.13). Catalysed by 2-isopropylmalate synthase: G7075_03240, leuA (G7075_08475).
(2) alpha-Isopropylmalate => (2R,3S)-3-Isopropylmalate. alpha-Isopropylmalate <=> 2-Isopropylmaleate + H2O (R03968, EC 4.2.1.33). Catalysed by 3-isopropylmalate/(R)-2-methylmalate dehydratase small subunit: leuD (G7075_03360). Then: (2R,3S)-3-Isopropylmalate <=> 2-Isopropylmaleate + H2O (R04001, EC 4.2.1.33). Catalysed by 3-isopropylmalate/(R)-2-methylmalate dehydratase small subunit: leuD.
(3) (2R,3S)-3-Isopropylmalate => 4-Methyl-2-oxopentanoate. (2R,3S)-3-Isopropylmalate + NAD+ <=> (2S)-2-Isopropyl-3-oxosuccinate + NADH + H+ (R04426, EC 1.1.1.85). Catalysed by 3-isopropylmalate dehydrogenase: G7075_03170. Then: 4-Methyl-2-oxopentanoate + CO2 <=> (2S)-2-Isopropyl-3-oxosuccinate (R01652). Non-enzymatic.

## Further reactions
  (R)-2-Methylmalate => 2-Methylmaleate. (R)-2-Methylmalate <=> 2-Methylmaleate + H2O (R03896, EC 4.2.1.35). Catalysed by 3-isopropylmalate/(R)-2-methylmalate dehydratase small subunit: leuD.
  2-Methylmaleate => D-erythro-3-Methylmalate. 2-Methylmaleate + H2O <=> D-erythro-3-Methylmalate (R03898, EC 4.2.1.35). Catalysed by 3-isopropylmalate/(R)-2-methylmalate dehydratase small subunit: leuD.
  D-erythro-3-Methylmalate => 2-Oxobutanoate. 2-Oxobutanoate + CO2 + NADH + H+ <=> D-erythro-3-Methylmalate + NAD+ (R00994, EC 1.1.1.85). Catalysed by 3-isopropylmalate dehydrogenase: G7075_03170.
  Oxaloacetate + Acetyl-CoA => Citrate. Citrate + CoA <=> Acetyl-CoA + H2O + Oxaloacetate (R00351, EC 2.3.3.1). Catalysed by citrate synthase: G7075_01730, G7075_12870, G7075_16185.
  4-Phospho-L-aspartate => L-Aspartate 4-semialdehyde. L-Aspartate 4-semialdehyde + Orthophosphate + NADP+ <=> 4-Phospho-L-aspartate + NADPH + H+ (R02291, EC 1.2.1.11). Catalysed by aspartate-semialdehyde dehydrogenase: G7075_08515, G7075_19015.
  2-Oxoglutarate <=> L-Glutamate. L-Alanine + 2-Oxoglutarate <=> Pyruvate + L-Glutamate (R00258, EC 2.6.1.2). Catalysed by alanine-synthesizing transaminase: G7075_14755.
  2-Oxoglutarate => Succinyl-CoA. 2 Reduced ferredoxin + Succinyl-CoA + CO2 + 2 H+ <=> 2 Oxidized ferredoxin + 2-Oxoglutarate + CoA (R01197, EC 1.2.7.11, 1.2.7.3). Catalysed by 2-oxoglutarate/2-oxoacid ferredoxin oxidoreductase subunit beta: G7075_00490.
  2-Oxoglutarate => Succinyl-CoA. 2-Oxoglutarate + CoA + NAD+ <=> Succinyl-CoA + CO2 + NADH + H+ (R08549, EC 1.2.1.105). Catalysed by dihydrolipoyl dehydrogenase: lpdA (G7075_05140), lpdA (G7075_09085).
  2-Oxoadipate => Glutaryl-CoA. 2-Oxoadipate + CoA + NAD+ <=> Glutaryl-CoA + CO2 + NADH + H+ (R01933, EC 1.2.1.-). Catalysed by dihydrolipoyl dehydrogenase: lpdA.
  2-Oxoadipate <=> L-2-Aminoadipate. L-2-Aminoadipate + 2-Oxoglutarate <=> 2-Oxoadipate + L-Glutamate (R01939, EC 2.6.1.39). Catalysed by 2-aminoadipate transaminase: G7075_01580.
  Pyruvate => Acetyl-CoA. Pyruvate + CoA + NAD+ <=> Acetyl-CoA + CO2 + NADH + H+ (R00209, EC 1.2.1.104). Catalysed by pyruvate dehydrogenase E1 component: aceE (G7075_08165); dihydrolipoyl dehydrogenase: lpdA; pyruvate dehydrogenase E2 component (dihydrolipoyllysine-residue acetyltransferase): sucB (G7075_05135).
  Pyruvate => Acetyl-CoA. 2 Reduced ferredoxin + Acetyl-CoA + CO2 + 2 H+ <=> 2 Oxidized ferredoxin + Pyruvate + CoA (R01196, EC 1.2.7.11). Catalysed by 2-oxoglutarate/2-oxoacid ferredoxin oxidoreductase subunit beta: G7075_00490.
  3-Methyl-2-oxobutanoic acid => 2-Methylpropanoyl-CoA. 3-Methyl-2-oxobutanoic acid + CoA + NAD+ <=> 2-Methylpropanoyl-CoA + CO2 + NADH + H+ (R01210, EC 1.2.1.25). Catalysed by 2-oxoisovalerate dehydrogenase E1 component subunit beta: G7075_15410; dihydrolipoyl dehydrogenase: lpdA; 2-oxoisovalerate dehydrogenase E2 component (dihydrolipoyl transacylase): G7075_15405.
  2-Oxobutanoate <=> (S)-2-Aminobutanoate. (S)-2-Aminobutanoate + 2-Oxoglutarate <=> 2-Oxobutanoate + L-Glutamate (R10991, EC 2.6.1.42). Catalysed by branched-chain amino acid aminotransferase: G7075_03175, G7075_05940.
  (S)-3-Methyl-2-oxopentanoic acid => (S)-2-Methylbutanoyl-CoA. (S)-3-Methyl-2-oxopentanoic acid + CoA + NAD+ <=> (S)-2-Methylbutanoyl-CoA + CO2 + NADH + H+ (R03171, EC 1.2.1.25). Catalysed by 2-oxoisovalerate dehydrogenase E1 component subunit beta: G7075_15410; dihydrolipoyl dehydrogenase: lpdA; 2-oxoisovalerate dehydrogenase E2 component (dihydrolipoyl transacylase): G7075_15405.
  alpha-Isopropylmalate => (2R,3S)-3-Isopropylmalate. (2R,3S)-3-Isopropylmalate <=> alpha-Isopropylmalate (R10170, EC 4.2.1.33). Catalysed by 3-isopropylmalate/(R)-2-methylmalate dehydratase small subunit: leuD.
  (2R,3S)-3-Isopropylmalate => 4-Methyl-2-oxopentanoate. (2R,3S)-3-Isopropylmalate + NAD+ <=> 4-Methyl-2-oxopentanoate + CO2 + NADH + H+ (R10052, EC 1.1.1.85). Catalysed by 3-isopropylmalate dehydrogenase: G7075_03170.
  4-Methyl-2-oxopentanoate <=> L-Leucine. L-Leucine + 2-Oxoglutarate <=> 4-Methyl-2-oxopentanoate + L-Glutamate (R01090, EC 2.6.1.42). Catalysed by branched-chain amino acid aminotransferase: G7075_03175, G7075_05940.
  4-Methyl-2-oxopentanoate => 3-Methylbutanoyl-CoA. 4-Methyl-2-oxopentanoate + CoA + NAD+ <=> 3-Methylbutanoyl-CoA + CO2 + NADH + H+ (R01651, EC 1.2.1.25). Catalysed by 2-oxoisovalerate dehydrogenase E1 component subunit beta: G7075_15410; dihydrolipoyl dehydrogenase: lpdA; 2-oxoisovalerate dehydrogenase E2 component (dihydrolipoyl transacylase): G7075_15405.
  L-Alanine <=> Pyruvate. L-Alanine + Glyoxylate <=> Pyruvate + Glycine (R00369, EC 2.6.1.-). Catalysed by 2-aminoadipate transaminase: G7075_01580.
  Links 2-Oxo-5-methylthiopentanoic acid and Homomethionine. 2-Oxo-5-methylthiopentanoic acid + L-Amino acid <=> Homomethionine + 2-Oxo acid (R08622, EC 2.6.1.-). Catalysed by branched-chain amino acid aminotransferase: G7075_03175, G7075_05940.
  Links 2-Oxo-6-methylthiohexanoic acid and Dihomomethionine. 2-Oxo-6-methylthiohexanoic acid + L-Amino acid <=> Dihomomethionine + 2-Oxo acid (R08626, EC 2.6.1.-). Catalysed by branched-chain amino acid aminotransferase: G7075_03175, G7075_05940.

## Modules complete in this genome
  Pyruvate oxidation, pyruvate => acetyl-CoA (M00307)

## Related pathways
  Citrate cycle (TCA cycle); Arginine biosynthesis; Alanine, aspartate and glutamate metabolism; Glycine, serine and threonine metabolism; Cysteine and methionine metabolism; Valine, leucine and isoleucine biosynthesis; Lysine biosynthesis; Lysine degradation; Pyruvate metabolism; Propanoate metabolism; Methane metabolism
